Transport in an organism or community that the file does not name
Subsystem of ModelinRefCondition_phllqne_c (bgoli/cbmpy-dev), a genome-scale metabolic model of an organism or community that the file does not name. It holds 35 reactions.
The model file names no subsystems; reactions are grouped by the subsystem or pathway that their identifiers have in BiGG, VMH, KEGG or MetaCyc, so a group may be only a fragment of its pathway.

reaction | equation | compartment | EC | gene rule | PMID
ETOHtpp | Ethanol [periplasm] ⇌ Ethanol [cytosol] | several | - | - | -
FRUt3: D-fructose transport in via proton symport (periplasm) | H+ [periplasm] + D-Fructose [periplasm] → H+ [cytosol] + D-Fructose [cytosol] | several | - | - | -
SUCRabcpp_syn: sucrose ABC transporter (periplasm) | ATP [cytosol] + H2O [cytosol] + Sucrose [periplasm] → ADP [cytosol] + H+ [cytosol] + Phosphate [cytosol] + Sucrose [cytosol] | several | - | - | -
PYRtpp: pyruvate transport via diffusion (periplasm to cytosol) | H+ [periplasm] + Pyruvate [periplasm] ⇌ H+ [cytosol] + Pyruvate [cytosol] | several | - | - | -
SPMDt2pp: spermidine transport in via proton symport | H+ [periplasm] + Spermidine [periplasm] → H+ [cytosol] + Spermidine [cytosol] | several | - | - | -
AKGtpp: alpha-ketoglutarate transport via diffusion (periplasm to cytosol) | H+ [periplasm] + 2-Oxoglutarate [periplasm] ⇌ H+ [cytosol] + 2-Oxoglutarate [cytosol] | several | - | - | -
COBALT2abcpp_syn: Cobalt (Co+2) ABC transporter (periplasm) | ATP [cytosol] + H2O [cytosol] + Co2+ [periplasm] → ADP [cytosol] + H+ [cytosol] + Phosphate [cytosol] + Co2+ [cytosol] | several | - | - | -
ARGDH | H2O [cytosol] + L-Arginine [cytosol] + FAD [cytosol] → Ammonium [cytosol] + 5-Guanidino-2-oxopentanoate [cytosol] + FADH2 [extracellular space] | several | - | - | -
PHOtex: Photon transport ext | Photon [extracellular space] ⇌ Photon [periplasm] | several | - | - | -
PHOtpp: Photon transport pp | Photon [periplasm] ⇌ Photon [cytosol] | several | - | - | -
CU2abcpp_syn: Copper (Cu+2) ABC transporter (periplasm) | ATP [cytosol] + H2O [cytosol] + Cu2+ [periplasm] → ADP [cytosol] + H+ [cytosol] + Phosphate [cytosol] + Cu2+ [cytosol] | several | - | - | -
CU2abcu_syn: Copper (Cu+2) ABC transporter (periplasm) | ATP [cytosol] + H2O [cytosol] + Cu2+ [cytosol] → ADP [cytosol] + H+ [cytosol] + Phosphate [cytosol] + Cu2+ [thylakoid lumen] | several | 3.6.3, 3.6.3.4 | - | -
NDH1_3u: Active co2 transporter facilitator (tilacoide) | 3 H+ [cytosol] + H2O [cytosol] + NADPH [cytosol] + Plastoquinone [thylakoid lumen] + CO2 [periplasm] → NADP+ [cytosol] + Bicarbonate [cytosol] + 3 H+ [thylakoid lumen] + Plastoquinol [thylakoid lumen] | several | - | - | -
SUCCtpp: succinate transport via diffusion (periplasm to cytosol) | H+ [periplasm] + Succinate [periplasm] ⇌ H+ [cytosol] + Succinate [cytosol] | several | - | - | -
SUCD2pp | Plastoquinone [periplasm] + FADH2 [extracellular space] → Plastoquinol [periplasm] + FAD [cytosol] | several | - | - | -
GLYabcpp: glycine transport via ABC system | ATP [cytosol] + H2O [cytosol] + Glycine [periplasm] → ADP [cytosol] + H+ [cytosol] + Phosphate [cytosol] + Glycine [cytosol] | several | - | - | -
GLCGLYCtex: Glucosylglycerol transport via diffusion (extracellular to periplasm) | 2-(beta-D-Glucosyl)-sn-glycerol [extracellular space] ⇌ 2-(beta-D-Glucosyl)-sn-glycerol [periplasm] | several | - | - | -
GLCGLYCabcpp_syn: Glucosylglycerol ABC transporter (periplasm) | ATP [cytosol] + H2O [cytosol] + 2-(beta-D-Glucosyl)-sn-glycerol [periplasm] → ADP [cytosol] + H+ [cytosol] + Phosphate [cytosol] + 2-(beta-D-Glucosyl)-sn-glycerol [cytosol] | several | - | - | -
CITtpp: pyruvate transport via diffusion (periplasm to cytosol) | H+ [periplasm] + Citrate [periplasm] ⇌ H+ [cytosol] + Citrate [cytosol] | several | - | - | -
SUCD2u | Plastoquinone [thylakoid lumen] + FADH2 [extracellular space] → Plastoquinol [thylakoid lumen] + FAD [cytosol] | several | - | - | -
Ni2tex: Ni (Ni+2) transport via diffusion (extracellular to periplasm) | nickel [extracellular space] ⇌ nickel [periplasm] | several | - | - | -
NI2abcpp_syn: Nickle (Ni+2) ABC transporter (periplasm) | ATP [cytosol] + H2O [cytosol] + nickel [periplasm] → ADP [cytosol] + H+ [cytosol] + Phosphate [cytosol] + nickel [cytosol] | several | - | - | -
SERabcpp: L-serine transport via ABC system (periplasm) | ATP [cytosol] + H2O [cytosol] + L-Serine [periplasm] → ADP [cytosol] + H+ [cytosol] + Phosphate [cytosol] + L-Serine [cytosol] | several | - | - | -
NDH2_pp | H+ [cytosol] + NADH [cytosol] + Plastoquinone [periplasm] → NAD+ [cytosol] + Plastoquinol [periplasm] | several | - | - | -
MALtpp: Malate transport via diffusion (periplasm to cytosol) | H+ [periplasm] + L-Malate [periplasm] ⇌ H+ [cytosol] + L-Malate [cytosol] | several | - | - | -
Kex: Potasium transport via diffusion (extracellular to periplasm) | potassium [extracellular space] ⇌ potassium [periplasm] | several | - | - | -
Ktpp: Potasium ireversible transport (periplasm) | H+ [periplasm] + potassium [periplasm] → H+ [cytosol] + potassium [cytosol] | several | - | - | -
GLUttrappp: TRAP system glutamate simport (periplasm) | H+ [periplasm] + L-Glutamate [periplasm] → H+ [cytosol] + L-Glutamate [cytosol] | several | - | - | -
FUMtpp: fumarate transport via diffusion (periplasm to cytosol) | H+ [periplasm] + Fumarate [periplasm] ⇌ H+ [cytosol] + Fumarate [cytosol] | several | - | - | -
NDH1_4pp: Active co2 transporter facilitator (periplasm) | 3 H+ [cytosol] + H2O [cytosol] + NADPH [cytosol] + Plastoquinone [periplasm] + CO2 [periplasm] → NADP+ [cytosol] + Bicarbonate [cytosol] + 3 H+ [periplasm] + Plastoquinol [periplasm] | several | - | - | -
O2tc: O2 transport (diffusion), pp | O2 [periplasm] ⇌ O2 [cytosol] | several | - | - | -
BiomassPept | Peptidoglycan subunit of Synechocystis sp. PCC8603 [periplasm] + 0.83 ATP [cytosol] + 0.83 H2O [cytosol] → 0.83 ADP [cytosol] + 0.83 Phosphate [cytosol] + 0.83 H+ [cytosol] + Biomass Peptidoglycan [periplasm] | several | - | - | -
23DBtex | butane-2,3-diol [extracellular space] ⇌ butane-2,3-diol [periplasm] | several | - | - | -
23DBtpp | butane-2,3-diol [periplasm] ⇌ butane-2,3-diol [cytosol] | several | - | - | -
FE3abc: iron (III) transport via ABC system | ATP [cytosol] + H2O [cytosol] + Fe3+ [periplasm] → ADP [cytosol] + H+ [cytosol] + Phosphate [cytosol] + Fe3+ [cytosol] | several | 3.6.3.30 | - | -